Generated by homology with MetaCyc database (JunGeng/Microbiota-D3): teichuronic acid biosynthesis (B. subtilis 168)
Organism: Enterococcus faecalis V583
3 reactions and 4 genes.

1. UDP-N-acetylglucosamine C4-epimerase;UDP-N-acetylgalactosamine 4-epimerase;UDP-N-acetylglucosamine 4-epimerase;UDP-N-acetylglucosamine 4'-epimerase;UDP-N-acetyl-glucosamine 4-epimerase, EC 5.1.3.7
   UDP-N-acetyl-alpha-D-glucosamine ⇌ UDP-N-acetyl-alpha-D-galactosamine  (system)
   Genes: NP_814400.1 or NP_815827.1

2. undecaprenyl-phosphate N-acetylgalactosaminyl 1-phosphate transferase;UDP-N-acetylgalactosamine-undecaprenyl-phosphate N-acetylgalactosaminephosphotransferase, EC 2.7.8.40
   UDP-N-acetyl-alpha-D-galactosamine + di-trans,octa-cis-undecaprenyl phosphate → N-acetyl-alpha-D-galactosaminyldiphospho-ditrans,octacis-undecaprenol + UMP  (system)
   Genes: NP_815839.1

3. UDP-GalNAc:alpha-D-GalNAc-diphosphoundecaprenol alpha-1,6-N-acetylgalactosaminyltransferase
   UDP-N-acetyl-alpha-D-galactosamine + N-acetyl-alpha-D-galactosaminyldiphospho-ditrans,octacis-undecaprenol → N-acetyl-alpha-D-galactosaminyl-(1rarr6)-N-acetyl-alpha-D-galactosaminyl-diphospho-ditrans,octacis-undecaprenol + H+ + UDP  (system)
   Genes: NP_815838.1

Genes: NP_815839.1, NP_815838.1, NP_814400.1, NP_815827.1